# Cardiolipin Biosynthesis CL(i-12:0/a-13:0/a-15:0/i-22:0)[rac] (SMP0356615)

Organism: Homo sapiens
Category: Metabolite Pathway / Metabolic

## Description
Cardiolipin (CL) is an important component of the inner mitochondrial membrane where it constitutes about 20% of the total lipid composition. It is essential for the optimal function of numerous enzymes that are involved in mitochondrial energy metabolism (Wikipedia). Cardiolipin biosynthesis occurs mainly in the mitochondria, but there also exists an alternative synthesis route for CDP-diacylglycerol that takes place in the endoplasmic reticulum. This second route may supplement this pathway. All membrane-localized enzymes are coloured dark green in the image. First, dihydroxyacetone phosphate (or glycerone phosphate) from glycolysis is used by the cytosolic enzyme glycerol-3-phosphate dehydrogenase [NAD(+)] to synthesize sn-glycerol 3-phosphate. Second, the mitochondrial outer membrane enzyme glycerol-3-phosphate acyltransferase esterifies an acyl-group to the sn-1 position of sn-glycerol 3-phosphate to form 1-acyl-sn-glycerol 3-phosphate (lysophosphatidic acid or LPA). Third, the enzyme 1-acyl-sn-glycerol-3-phosphate acyltransferase converts LPA into phosphatidic acid (PA or 1,2-diacyl-sn-glycerol 3-phosphate) by esterifying an acyl-group to the sn-2 position of the glycerol backbone. PA is then transferred to the inner mitochondrial membrane to continue cardiolipin synthesis. Fourth, magnesium-dependent phosphatidate cytidylyltransferase catalyzes the conversion of PA into CDP-diacylglycerol. Fifth, CDP-diacylglycerol--glycerol-3-phosphate 3-phosphatidyltransferase synthesizes phosphatidylglycerophosphate (PGP). Sixth, phosphatidylglycerophosphatase and protein-tyrosine phosphatase dephosphorylates PGP to form phosphatidylglycerol (PG). Last, cardiolipin synthase catalyzes the synthesis of cardiolipin by transferring a phosphatidyl group from a second CDP-diacylglycerol to PG. It requires a divalent metal cation cofactor.

## Reactions among these elements
1. Dihydroxyacetone phosphate + NADH => Glycerol 3-phosphate + NAD; enzyme: Glycerol-3-phosphate dehydrogenase [NAD(+)], cytoplasmic (GPD1)
2. Isododecanoyl-CoA + Glycerol 3-phosphate => Coenzyme A + LysoPA(i-12:0/0:0); enzyme: Glycerol-3-phosphate acyltransferase (GPAM)
3. LysoPA(i-12:0/0:0) + Anteisotridecanoyl-CoA => PA(i-12:0/a-13:0) + Coenzyme A; enzyme: 1-Acyl-sn-glycerol-3-phosphate acyltransferase epsilon (AGPAT5)
4. Cytidine triphosphate + PA(i-12:0/a-13:0) => Pyrophosphate + CDP-DG(i-12:0/a-13:0); enzyme: Phosphatidate cytidylyltransferase 2 (CDS2)
5. CDP-DG(i-12:0/a-13:0) + Glycerol 3-phosphate => PGP(i-12:0/a-13:0) + Cytidine monophosphate; enzyme: CDP-diacylglycerol--glycerol-3-phosphate 3-phosphatidyltransferase, mitochondrial (PGS1)

## Proteins
Glycerol-3-phosphate dehydrogenase [NAD(+)], cytoplasmic (GPD1, P21695); 1-Acyl-sn-glycerol-3-phosphate acyltransferase epsilon (AGPAT5, Q9NUQ2); Phosphatidate cytidylyltransferase 2 (CDS2, O95674); CDP-diacylglycerol--glycerol-3-phosphate 3-phosphatidyltransferase, mitochondrial (PGS1, Q32NB8); Phosphatidylglycerophosphatase and protein-tyrosine phosphatase 1 (PTPMT1, Q8WUK0); Cardiolipin synthase (CRLS1, Q9UJA2); Glycerol-3-phosphate acyltransferase

## Genes in the diagram
GPAM

## Metabolites
Anteisotridecanoyl-CoA; CDP-DG(a-15:0/i-22:0); CDP-DG(i-12:0/a-13:0); Coenzyme A; Cytidine monophosphate; Cytidine triphosphate; Dihydroxyacetone phosphate; Glycerol 3-phosphate; Hydrogen Ion; Isododecanoyl-CoA; LysoPA(i-12:0/0:0); NAD; NADH; PA(i-12:0/a-13:0); PG(16:0/16:0); PGP(i-12:0/a-13:0); Phosphate; Pyrophosphate; Water

## References
PMID 16678169, PMID 21173190, PMID 22409430, PMID 16460752, PMID 24549054, PMID 7772607, PMID 14702039, PMID 17974005